Gut microbiome atlas model msp_0390: Tryptophan metabolism
Organism: Bacteroides sp. CAG:1076 (metagenomic species pangenome msp_0390)
3 reactions.
The model file names no subsystems; reactions are grouped by the subsystem or pathway that their identifiers have in BiGG, VMH, KEGG or MetaCyc, so a group may be only a fragment of its pathway.

1. L-Tryptophan:oxygen 2-oxidoreductase(decarboxylating) (rxn00479), EC 1.13.12.3
   O2 + L-Tryptophan -> H2O + CO2 + Indole-3-acetamide  (cytosol)

2. Indole-3-acetamide amidohydrolase (rxn02222), EC 3.5.1.4
   H2O + Indole-3-acetamide -> NH3 + Indoleacetate  (cytosol)

3. 3-Indoleacetonitrile aminohydrolase (rxn02219), EC 3.5.5.1
   2 H2O + 3-Indoleacetonitrile <-> NH3 + Indoleacetate  (cytosol)